One subsystem of Path2Models BMID000000141704, a genome-scale metabolic model of Wolbachia sp. subsp. Brugia malayi (strain TRS): 12 reactions and 14 genes.
The model assigns no subsystems; reactions are grouped by the KEGG pathway of their KEGG reaction, so a group may be only a fragment of its pathway. Arrows are two-way because the pipeline did not curate directions.

1. D-fructose-1,6-bisphosphate D-glyceraldehyde-3-phosphate-lyase (glycerone-phosphate-forming), EC 4.1.2.13
   D-fructofuranose 1,6-bisphosphate(4-) <-> D-glyceraldehyde 3-phosphate + glycerone phosphate  (intracellular)
   Genes: Wbm0097 or MetaCyc_GH18_111_MONOMER

2. Sedoheptulose-7-phosphate:D-glyceraldehyde-3-phosphate glycolaldehyde transferase, EC 2.2.1.1
   sedoheptulose 7-phosphate(2-) + D-glyceraldehyde 3-phosphate <-> D-xylulose 5-phosphate(2-) + D-ribose 5-phosphate  (intracellular)
   Genes: Wbm0664 or MetaCyc_GH18_767_MONOMER

3. ATP:D-ribose-5-phosphate diphosphotransferase, EC 2.7.6.1
   H(+) + AMP + 5-phosphoribosyl diphosphate <-> ATP + D-ribose 5-phosphate  (intracellular)
   Genes: Wbm0103 or MetaCyc_GH18_121_MONOMER

4. D-ribose-5-phosphate aldose-ketose-isomerase, EC 5.3.1.20, 5.3.1.6
   D-ribulose 5-phosphate(2-) <-> D-ribose 5-phosphate  (intracellular)

5. D-Ribulose-5-phosphate 3-epimerase, EC 5.1.3.1
   D-xylulose 5-phosphate(2-) <-> D-ribulose 5-phosphate(2-)  (intracellular)
   Genes: Wbm0236 or MetaCyc_GH18_271_MONOMER

6. D-Fructose 6-phosphate:D-glyceraldehyde-3-phosphate glycolaldehyde transferase, EC 2.2.1.1
   D-xylulose 5-phosphate(2-) + D-erythrose 4-phosphate(2-) <-> D-glyceraldehyde 3-phosphate + beta-D-fructofuranose 6-phosphate(2-)  (intracellular)
   Genes: Wbm0664 or MetaCyc_GH18_767_MONOMER

7. sedoheptulose-7-phosphate:D-glyceraldehyde-3-phosphate glyceronetransferase, EC 2.2.1.2
   D-erythrose 4-phosphate(2-) + beta-D-fructofuranose 6-phosphate(2-) <-> sedoheptulose 7-phosphate(2-) + D-glyceraldehyde 3-phosphate  (intracellular)
   Genes: Wbm0686 or MetaCyc_GH18_795_MONOMER

8. D-glyceraldehyde 3-phosphate:NADP+ oxidoreductase, EC 1.2.1.9
   H2O + NADP(+) + D-glyceraldehyde 3-phosphate <-> 2 H(+) + 3-phospho-D-glycerate + NADPH  (intracellular)
   Genes: MetaCyc_GH18_340_MONOMER

9. D-Fructose-1,6-bisphosphate 1-phosphohydrolase, EC 3.1.3.11
   H2O + D-fructofuranose 1,6-bisphosphate(4-) <-> beta-D-fructofuranose 6-phosphate(2-) + phosphate  (intracellular)
   Genes: Wbm0158 or MetaCyc_GH18_158_MONOMER or MetaCyc_GH18_186_MONOMER

10. ATP:D-fructose-6-phosphate 1-phosphotransferase, EC 2.7.1.11
   H(+) + D-fructofuranose 1,6-bisphosphate(4-) + ADP <-> ATP + beta-D-fructofuranose 6-phosphate(2-)  (intracellular)
   Genes: Wbm0158

11. ADP:D-fructose-6-phosphate 1-phosphotransferase, EC 2.7.1.146
   H(+) + AMP + D-fructofuranose 1,6-bisphosphate(4-) <-> ADP + beta-D-fructofuranose 6-phosphate(2-)  (intracellular)
   Genes: Wbm0158

12. alpha-D-Glucose 6-phosphate ketol-isomerase, EC 5.1.3.15, 5.3.1.9
   alpha-D-glucose 6-phosphate(2-) <-> beta-D-glucose 6-phosphate(2-)  (intracellular)

Subsystem: Pentose phosphate pathway